# Polyketide sugar unit biosynthesis - Achromobacter sp. ES-001
KEGG pathway acha00523
Organism: Achromobacter sp. ES-001 (Prokaryotes > Bacteria > Betaproteobacteria > Achromobacter)
The steps and any description are KEGG's general ones. This genome's genes are matched to them by orthology.
Class: Metabolism > Metabolism of terpenoids and polyketides

dTDP-L-Rha biosynthesis, Glc-1P => dTDP-L-Rha (module M00793, complete in this genome):
(1) D-Glucose 1-phosphate => dTDP-glucose. dTTP + D-Glucose 1-phosphate <=> Diphosphate + dTDP-glucose (R02328, EC 2.7.7.24). Catalysed by glucose-1-phosphate thymidylyltransferase: rfbA (KYT87_28700).
(2) dTDP-glucose => dTDP-4-oxo-6-deoxy-D-glucose. dTDP-glucose <=> dTDP-4-oxo-6-deoxy-D-glucose + H2O (R06513, EC 4.2.1.46). Catalysed by dTDP-glucose 4,6-dehydratase: rfbB (KYT87_28685).
(3) dTDP-4-oxo-6-deoxy-D-glucose <=> dTDP-4-dehydro-beta-L-rhamnose (R06514, EC 5.1.3.13). Catalysed by dTDP-4-dehydrorhamnose 3,5-epimerase: KYT87_11100, rfbC (KYT87_28705).
(4) dTDP-4-dehydro-beta-L-rhamnose => dTDP-L-rhamnose. dTDP-L-rhamnose + NADP+ <=> dTDP-4-dehydro-beta-L-rhamnose + NADPH + H+ (R02777, EC 1.1.1.133). Catalysed by dTDP-4-dehydrorhamnose reductase: rfbD (KYT87_28695).

Modules complete in this genome:
  dTDP-L-Rha biosynthesis, Glc-1P => dTDP-L-Rha (M00793)
